One subsystem of 1285.5 (emmamglass/ProbioticsAndWomensHealth), a genome-scale metabolic model of Staphylococcus intermedius: 14 reactions and 12 genes.
The model file names no subsystems; reactions are grouped by the subsystem or pathway that their identifiers have in BiGG, VMH, KEGG or MetaCyc, so a group may be only a fragment of its pathway.
Identifiers like ssd:SPSINT_0158 are KEGG genes, often of other species, which seem to stand in for this genome's matching genes.

reaction | equation | compartment | EC | gene rule | PMID
Cdp-Me Kinase | 4--cytidine5-diphospho-2-C-methyl-D-erythritol + ATP <=> 2-phospho-4--cytidine5-diphospho-2-C-methyl-D-erythritol + ADP + H+ | cytosol | 2.7.1.148 | ssd:SPSINT_0158 | -
2-C-methyl-D-erythritol 2,4-cyclodiphosphate synthase | 2-C-methyl-D-erythritol2-4-cyclodiphosphate + CMP => 2-phospho-4--cytidine5-diphospho-2-C-methyl-D-erythritol | cytosol | 4.6.1.12 | sdp:NCTC12225_02466 | -
(E)-4-hydroxy-3-methylbut-2-en-1-yl-diphosphate:oxidized ferredoxin | 2 H+ + 2-C-methyl-D-erythritol2-4-cyclodiphosphate + 2 Reducedferredoxin <=> H2O + 1-Hydroxy-2-methyl-2-butenyl 4-diphosphate + 2 Oxidizedferredoxin | cytosol | 1.17.7.1 | ssd:SPSINT_1319 | -
(E)-4-hydroxy-3-methylbut-2-en-1-yl diphosphate reductase | 1-Hydroxy-2-methyl-2-butenyl 4-diphosphate + NADH + H+ => DMAPP + H2O + NAD | cytosol | 1.17.1.2 | mtho:MOTHE_c13140 or sdp:NCTC12225_01448 or piv:NCTC13079_00754 | -
(2E,6E)-farnesyl diphosphate synthetase | Isopentenyldiphosphate + DMAPP => PPi + H+ + Geranyldiphosphate | cytosol | 2.5.1.1 | sdp:NCTC12225_01491 | -
(2E,6E)-farnesyl diphosphate synthase | Geranyldiphosphate + Isopentenyldiphosphate => PPi + H+ + Farnesyldiphosphate | cytosol | 2.5.1.10 | sdp:NCTC12225_01491 | -
Heppp Synthase | 4 Isopentenyldiphosphate + Farnesyldiphosphate => all-trans-Heptaprenyl diphosphate + 4 PPi + 4 H+ | cytosol | 2.5.1.30 | aad:TC41_1590 or ssd:SPSINT_1171 | -
Trans,Trans-Farnesyl-Diphosphate:Isopentenyl-Diphosphate Farnesyltranstransferase | Isopentenyldiphosphate + Farnesyldiphosphate => PPi + H+ + Geranylgeranyl diphosphate | cytosol | 2.5.1.29 | sdp:NCTC12225_01491 | -
Isopentenylpyrophosphate Isomerase | Isopentenyldiphosphate <=> DMAPP | cytosol | 5.3.3.2 | sdt:SPSE_0461 | -
(E)-4-hydroxy-3-methylbut-2-en-1-yl diphosphate reductase | NADPH + H+ + 1-Hydroxy-2-methyl-2-butenyl 4-diphosphate => Isopentenyldiphosphate + H2O + NADP | cytosol | 1.17.1.2 | mtho:MOTHE_c13140 or sdp:NCTC12225_01448 or piv:NCTC13079_00754 | -
Di-Trans,Poly-Cis-Decaprenyl-Diphosphate:Isopentenyl-Diphosphate | trans,trans,cis-Geranylgeranyl diphosphate + 7 Isopentenyldiphosphate => 7 PPi + 7 H+ + Bactoprenyl diphosphate | cytosol | 2.5.1.31 | sdp:NCTC12225_01756 | -
Isopentenyl Phosphate Kinase | Isopentenyl phosphate + ATP + H+ <=> ADP + Isopentenyldiphosphate | cytosol | 2.7.4.-, 2.7.4.26 | - | -
1-Deoxy-D-xylulose-5-phosphate isomeroreductase | 2-C-methyl-D-erythritol4-phosphate + NADP <=> NADPH + H+ + 1-deoxy-D-xylulose5-phosphate | cytosol | 1.1.1.267 | ssd:SPSINT_0988 | -
(R)-Mevalonate:NADP+ oxidoreductase (CoA acylating) | Mevalonic acid + 2 NADP + CoA <=> 2 NADPH + 2 H+ + HMG-CoA | cytosol | 1.1.1.34 | - | -

Subsystem: Terpenoid backbone biosynthesis